A KEGG organism pathway
Organism: Acetobacter pasteurianus IFO 3283-03 (Prokaryotes > Bacteria > Alphaproteobacteria > Acetobacter)
Projected from a reference pathway through KEGG orthologs, so not all of it need apply to this organism.

[Reaction sequence 1]
Step 1: Pyruvate => (S)-2-Acetolactate. (S)-2-Acetolactate + CO2 <=> 2 Pyruvate (R00226, EC 2.2.1.6). Catalysed by acetolactate synthase I/II/III large subunit: APA03_03810, APA03_19270; acetolactate synthase I/III small subunit: APA03_19260.
Step 2: (S)-2-Acetolactate <=> 3-Hydroxy-3-methyl-2-oxobutanoic acid (R05071, EC 1.1.1.86). Catalysed by ketol-acid reductoisomerase: APA03_19250.
Step 3: 3-Hydroxy-3-methyl-2-oxobutanoic acid <=> (R)-2,3-Dihydroxy-3-methylbutanoate. (R)-2,3-Dihydroxy-3-methylbutanoate + NADP+ <=> 3-Hydroxy-3-methyl-2-oxobutanoic acid + NADPH + H+ (R04440, EC 1.1.1.86). Catalysed by ketol-acid reductoisomerase: APA03_19250.
* Alternative to steps 2-3: (S)-2-Acetolactate => (R)-2,3-Dihydroxy-3-methylbutanoate. (R)-2,3-Dihydroxy-3-methylbutanoate + NADP+ <=> (S)-2-Acetolactate + NADPH + H+ (R04439, EC 1.1.1.86). Catalysed by ketol-acid reductoisomerase: APA03_19250.
Step 4: (R)-2,3-Dihydroxy-3-methylbutanoate => 3-Methyl-2-oxobutanoic acid. (R)-2,3-Dihydroxy-3-methylbutanoate <=> 3-Methyl-2-oxobutanoic acid + H2O (R04441, EC 4.2.1.9). Catalysed by dihydroxy-acid dehydratase: APA03_24800.
Step 5: 3-Methyl-2-oxobutanoic acid => L-Valine. L-Valine + 2-Oxoglutarate <=> 3-Methyl-2-oxobutanoic acid + L-Glutamate (R01214, EC 2.6.1.42). Catalysed by branched-chain amino acid aminotransferase: APA03_19460, APA03_21420.
Step 6: New starting compound: 2-Oxobutanoate => (S)-2-Aceto-2-hydroxybutanoate. Pyruvate + 2-Oxobutanoate <=> (S)-2-Aceto-2-hydroxybutanoate + CO2 (R08648, EC 2.2.1.6). Catalysed by acetolactate synthase I/II/III large subunit: APA03_03810, APA03_19270; acetolactate synthase I/III small subunit: APA03_19260.
Step 7: (S)-2-Aceto-2-hydroxybutanoate <=> (R)-3-Hydroxy-3-methyl-2-oxopentanoate (R05069, EC 1.1.1.86). Catalysed by ketol-acid reductoisomerase: APA03_19250.
Step 8: (R)-3-Hydroxy-3-methyl-2-oxopentanoate <=> (R)-2,3-Dihydroxy-3-methylpentanoate. (R)-2,3-Dihydroxy-3-methylpentanoate + NADP+ <=> (R)-3-Hydroxy-3-methyl-2-oxopentanoate + NADPH + H+ (R05068, EC 1.1.1.86). Catalysed by ketol-acid reductoisomerase: APA03_19250.
Step 9: (R)-2,3-Dihydroxy-3-methylpentanoate => (S)-3-Methyl-2-oxopentanoic acid. (R)-2,3-Dihydroxy-3-methylpentanoate <=> (S)-3-Methyl-2-oxopentanoic acid + H2O (R05070, EC 4.2.1.9). Catalysed by dihydroxy-acid dehydratase: APA03_24800.
Step 10: (S)-3-Methyl-2-oxopentanoic acid => L-Isoleucine. L-Isoleucine + 2-Oxoglutarate <=> (S)-3-Methyl-2-oxopentanoic acid + L-Glutamate (R02199, EC 2.6.1.42). Catalysed by branched-chain amino acid aminotransferase: APA03_19460, APA03_21420.

[Reaction sequence 2]
Step 1: 3-Methyl-2-oxobutanoic acid + Acetyl-CoA => alpha-Isopropylmalate. alpha-Isopropylmalate + CoA <=> Acetyl-CoA + 3-Methyl-2-oxobutanoic acid + H2O (R01213, EC 2.3.3.13). Catalysed by 2-isopropylmalate synthase: APA03_00770.
Step 2: alpha-Isopropylmalate <=> (2R,3S)-3-Isopropylmalate. alpha-Isopropylmalate <=> 2-Isopropylmaleate + H2O (R03968, EC 4.2.1.33). Catalysed by 3-isopropylmalate/(R)-2-methylmalate dehydratase large subunit: APA03_17130; 3-isopropylmalate/(R)-2-methylmalate dehydratase small subunit: APA03_17120. Then: (2R,3S)-3-Isopropylmalate <=> 2-Isopropylmaleate + H2O (R04001, EC 4.2.1.33). Catalysed by 3-isopropylmalate/(R)-2-methylmalate dehydratase large subunit: APA03_17130; 3-isopropylmalate/(R)-2-methylmalate dehydratase small subunit: APA03_17120.
Step 3: (2R,3S)-3-Isopropylmalate => 4-Methyl-2-oxopentanoate. (2R,3S)-3-Isopropylmalate + NAD+ <=> (2S)-2-Isopropyl-3-oxosuccinate + NADH + H+ (R04426, EC 1.1.1.85). Catalysed by 3-isopropylmalate dehydrogenase: APA03_17110. Then: 4-Methyl-2-oxopentanoate + CO2 <=> (2S)-2-Isopropyl-3-oxosuccinate (R01652). Non-enzymatic.

[Reaction sequence 3 (genes listed for only part of it)]
Step 1: Pyruvate => (R)-2-Methylmalate. Reaction R07399. No gene is listed for this step.
Step 2: (R)-2-Methylmalate => 2-Methylmaleate. (R)-2-Methylmalate <=> 2-Methylmaleate + H2O (R03896, EC 4.2.1.35). Catalysed by 3-isopropylmalate/(R)-2-methylmalate dehydratase large subunit: APA03_17130; 3-isopropylmalate/(R)-2-methylmalate dehydratase small subunit: APA03_17120.
Step 3: 2-Methylmaleate => D-erythro-3-Methylmalate. 2-Methylmaleate + H2O <=> D-erythro-3-Methylmalate (R03898, EC 4.2.1.35). Catalysed by 3-isopropylmalate/(R)-2-methylmalate dehydratase large subunit: APA03_17130; 3-isopropylmalate/(R)-2-methylmalate dehydratase small subunit: APA03_17120.
Step 4: D-erythro-3-Methylmalate => 2-Oxobutanoate. 2-Oxobutanoate + CO2 + NADH + H+ <=> D-erythro-3-Methylmalate + NAD+ (R00994, EC 1.1.1.85). Catalysed by 3-isopropylmalate dehydrogenase: APA03_17110.

[Further reactions]
* L-Threonine => 2-Oxobutanoate. L-Threonine <=> 2-Oxobutanoate + Ammonia (R00996, EC 4.3.1.19). Catalysed by threonine dehydratase: APA03_09850.
* L-Leucine <=> 4-Methyl-2-oxopentanoate. L-Leucine + 2-Oxoglutarate <=> 4-Methyl-2-oxopentanoate + L-Glutamate (R01090, EC 2.6.1.42). Catalysed by branched-chain amino acid aminotransferase: APA03_19460, APA03_21420.

[Compounds on the reference map, across all species]
Pyruvate; Acetyl-CoA; 2-Oxobutanoate; L-Leucine; 3-Methyl-2-oxobutanoic acid; L-Valine; L-Threonine; 4-Methyl-2-oxopentanoate; L-Isoleucine; (S)-3-Methyl-2-oxopentanoic acid; 2-Methylmaleate; alpha-Isopropylmalate; (R)-2-Methylmalate; 2-Isopropylmaleate; 3-Hydroxy-3-methyl-2-oxobutanoic acid; (2S)-2-Isopropyl-3-oxosuccinate; (R)-2,3-Dihydroxy-3-methylbutanoate; (2R,3S)-3-Isopropylmalate; (S)-2-Aceto-2-hydroxybutanoate; (R)-2,3-Dihydroxy-3-methylpentanoate; (S)-2-Acetolactate; D-erythro-3-Methylmalate; (R)-3-Hydroxy-3-methyl-2-oxopentanoate

Name of this pathway: Valine, leucine and isoleucine biosynthesis - Acetobacter pasteurianus IFO 3283-03
KEGG pathway apf00290
Class: Metabolism > Amino acid metabolism

[Modules complete in this genome]
* Valine/isoleucine biosynthesis, pyruvate => valine / 2-oxobutanoate => isoleucine (M00019)
* Isoleucine biosynthesis, threonine => 2-oxobutanoate => isoleucine (M00570)
* Leucine biosynthesis, 2-oxoisovalerate => 2-oxoisocaproate (M00432)

[Related pathways]
* Glycine, serine and threonine metabolism; Valine, leucine and isoleucine degradation; Pyruvate metabolism
